Nitrogen metabolism in Rhodopseudomonas palustris (strain TIE-1)
Subsystem of Path2Models BMID000000140819, a genome-scale metabolic model of Rhodopseudomonas palustris (strain TIE-1). It holds 28 reactions and 94 genes.
The model assigns no subsystems; reactions are grouped by the KEGG pathway of their KEGG reaction, so a group may be only a fragment of its pathway. Arrows are two-way because the pipeline did not curate directions.

reaction | equation | compartment | EC | gene rule | PMID
MNXR32767_i: L-Glutamate:ammonia ligase (ADP-forming) | H(+) + L-glutamine zwitterion + ADP + phosphate ⇌ NH4(+) + ATP + L-glutamate | intracellular | 6.3.1.2 | Rpal_1176 or Rpal_3315 or Rpal_4690 or Rpal_4692 or MetaCyc_GHPC_1190_MONOMER or MetaCyc_GHPC_3347_MONOMER or MetaCyc_GHPC_4735_MONOMER | -
MNXR31609_i: L-Glutamate:NADP+ oxidoreductase (transaminating) | H(+) + 2-oxoglutarate + L-glutamine zwitterion + NADPH ⇌ NADP(+) + 2 L-glutamate | intracellular | 1.4.1.13 | Rpal_0959 or Rpal_0960 or Rpal_5203 or Rpal_4809 or Rpal_4592 or MetaCyc_GHPC_756_MONOMER or MetaCyc_GHPC_972_MONOMER or MetaCyc_GHPC_5262_MONOMER | -
MNXR31608_i: L-glutamate:NAD+ oxidoreductase (transaminating) | H(+) + NADH(2-) + 2-oxoglutarate + L-glutamine zwitterion ⇌ NAD(+) + 2 L-glutamate | intracellular | 1.4.1.14 | Rpal_0959 or Rpal_0960 or Rpal_5203 or Rpal_4809 or Rpal_4592 or MetaCyc_GHPC_756_MONOMER or MetaCyc_GHPC_972_MONOMER or MetaCyc_GHPC_5262_MONOMER | -
MNXR32818_i: L-glutamate:NAD+ oxidoreductase (deaminating) | H2O + NAD(+) + L-glutamate ⇌ H(+) + NADH(2-) + NH4(+) + 2-oxoglutarate | intracellular | 1.4.1.2, 1.4.1.3, 1.4.1.4 | Rpal_0959 or Rpal_0960 or Rpal_4809 or Rpal_5203 | -
MNXR33333_i: L-Glutamate:NADP+ oxidoreductase (deaminating) | H2O + NADP(+) + L-glutamate ⇌ H(+) + NH4(+) + 2-oxoglutarate + NADPH | intracellular | 1.4.1.13, 1.4.1.2, 1.4.1.3, 1.4.1.4 | Rpal_0959 or Rpal_0960 or Rpal_4809 or Rpal_5203 or MetaCyc_GHPC_756_MONOMER or MetaCyc_GHPC_972_MONOMER or MetaCyc_GHPC_5262_MONOMER | -
MNXR35431_i: L-glutamate:ferredoxin oxidoreductase (transaminating) | 2 H(+) + 2 reduced ferredoxin + 2-oxoglutarate + L-glutamine zwitterion ⇌ 2 oxidized ferredoxin + 2 L-glutamate | intracellular | 1.4.7.1 | MetaCyc_GHPC_480_MONOMER or MetaCyc_GHPC_756_MONOMER or MetaCyc_GHPC_972_MONOMER or MetaCyc_GHPC_5262_MONOMER or MetaCyc_GHPC_971_MONOMER | -
MNXR56716_i: Ammonia:ferredoxin oxidoreductase | 7 H(+) + nitrite + 6 reduced ferredoxin ⇌ NH4(+) + 6 oxidized ferredoxin + 2 H2O | intracellular | 1.7.7.1 | Rpal_4231 or MetaCyc_GHPC_4274_MONOMER | -
MNXR56267_i: reduced ferredoxin:dinitrogen oxidoreductase (ATP-hydrolysing) | 8 H(+) + 8 reduced ferredoxin + 16 H2O + 16 ATP + dinitrogen ⇌ 2 NH4(+) + 8 oxidized ferredoxin + 16 ADP + 16 phosphate + H2 | intracellular | 1.18.6.1 | Rpal_1620 or Rpal_1621 or Rpal_1622 or Rpal_1623 or Rpal_2591 or Rpal_2592 or Rpal_2597 or Rpal_2607 or Rpal_2886 or Rpal_2888 or Rpal_2907 or Rpal_2908 or Rpal_2909 or Rpal_5087 or Rpal_5099 or Rpal_5100 or Rpal_5101 or Rpal_2408 or MetaCyc_GHPC_2915_MONOMER or MetaCyc_GHPC_2916_MONOMER or MetaCyc_GHPC_1635_MONOMER or MetaCyc_GHPC_1636_MONOMER or MetaCyc_GHPC_1637_MONOMER or MetaCyc_GHPC_1638_MONOMER or MetaCyc_GHPC_1725_MONOMER or MetaCyc_GHPC_1748_MONOMER or MetaCyc_GHPC_2611_MONOMER or MetaCyc_GHPC_2612_MONOMER or MetaCyc_GHPC_2617_MONOMER or MetaCyc_GHPC_2627_MONOMER or MetaCyc_GHPC_2628_MONOMER or MetaCyc_GHPC_2914_MONOMER or MetaCyc_GHPC_2935_MONOMER or MetaCyc_GHPC_2936_MONOMER or MetaCyc_GHPC_2937_MONOMER or MetaCyc_GHPC_5150_MONOMER or MetaCyc_GHPC_5151_MONOMER or MetaCyc_GHPC_5152_MONOMER or MetaCyc_GHPC_5153_MONOMER or MetaCyc_GHPC_5154_MONOMER | -
MNXR2273_i: Formamide amidohydrolase | formamide + H2O ⇌ NH4(+) + formate | intracellular | 3.5.1.49 | Rpal_1448 or Rpal_2134 or MetaCyc_GHPC_2689_MONOMER or MetaCyc_GHPC_1463_MONOMER or MetaCyc_GHPC_2152_MONOMER | -
MNXR14622_i: Nitrile aminohydrolase | 2 H2O + a nitrile ⇌ NH4(+) + fatty acid anion | intracellular | 3.5.5.1, 3.5.5.2, 3.5.5.5, 3.5.5.7 | Rpal_4645 or MetaCyc_GHPC_611_MONOMER or MetaCyc_GHPC_2690_MONOMER or MetaCyc_GHPC_3906_MONOMER or MetaCyc_GHPC_4690_MONOMER or MetaCyc_GHPC_1766_MONOMER | -
MNXR59798_i: Reduced flavodoxin:dinitrogen oxidoreductase (ATP-hydrolysing) | H2O + ATP + 6 a reduced flavodoxin + dinitrogen ⇌ 2 NH4(+) + 6 an oxidized flavodoxin + ADP + phosphate | intracellular | 1.19.6.1 | Rpal_2408 or Rpal_1620 or Rpal_1621 or Rpal_1622 or Rpal_1623 or Rpal_2591 or Rpal_2592 or Rpal_2597 or Rpal_2607 or Rpal_2886 or Rpal_2888 or Rpal_2907 or Rpal_2908 or Rpal_2909 or Rpal_5099 or Rpal_5100 or Rpal_5101 or Rpal_5087 | -
MNXR19023_i: R09809 | H2O + dinitrogen oxide ⇌ NH4(+) + nitric oxide | intracellular | 1.7.1.14 | Rpal_1641 or Rpal_1642 | -
MNXR55793_i: NIRBD-RXN.c | 5 H(+) + 3 NADH(2-) + nitrite ⇌ NH4(+) + 2 H2O + 3 NAD(+) | intracellular | 1.6.6.-, 1.7.1.4 | Rpal_4231 | -
MNXR3817_i: nitrous-oxide:NAD+ oxidoreductase | H2O + dinitrogen oxide + NAD(+) ⇌ H(+) + NADH(2-) + 2 nitric oxide | intracellular | 1.7.1.14, 1.7.2.5, 1.7.99.7 | Rpal_1641 or Rpal_1642 | -
MNXR14661_i: nitric-oxide:ferricytochrome-c oxidoreductase | H2O + nitric oxide + ferricytochrome c ⇌ H(+) + nitrite + ferrocytochrome c | intracellular | 1.7.2.1 | Rpal_3727 or Rpal_4623 | -
MNXR59403_i: nitrogen:ferricytochrome-c oxidoreductase (N2O-forming) | H2O + 2 ferricytochrome c + dinitrogen ⇌ 2 H(+) + 2 ferrocytochrome c + dinitrogen oxide | intracellular | 1.7.2.4 | Rpal_2351 | -
MNXR14561_i: nitrous-oxide:ferricytochrome-c oxidoreductase | H2O + 2 ferricytochrome c + dinitrogen oxide ⇌ 2 H(+) + 2 nitric oxide + 2 ferrocytochrome c | intracellular | 1.7.2.5 | Rpal_1641 or Rpal_1642 | -
MNXR16264_i: ammonia:ferricytochrome-c oxidoreductase | 6 H(+) + nitrite + 6 ferrocytochrome c ⇌ NH4(+) + 2 H2O + 6 ferricytochrome c | intracellular | 1.7.2.2 | Rpal_4231 | -
MNXR55794_i: Nitrite reductase (NAD(P)H) | 5 H(+) + nitrite + 3 NADPH ⇌ NH4(+) + 2 H2O + 3 NADP(+) | intracellular | 1.7.1.4 | Rpal_4231 | -
MNXR9366_i: nitrous-oxide:NADP+ oxidoreductase | H2O + NADP(+) + dinitrogen oxide ⇌ H(+) + 2 nitric oxide + NADPH | intracellular | 1.7.1.14, 1.7.2.5 | Rpal_1641 or Rpal_1642 or MetaCyc_GHPC_1656_MONOMER | -
MNXR59187_i: nitric-oxide:oxidized azurin oxidoreductase | H2O + nitric oxide + an oxidized azurin ⇌ H(+) + nitrite + a reduced azurin | intracellular | 1.7.2.1 | Rpal_3727 or Rpal_4623 | -
MNXR59104_i: ethylnitronate:oxygen 2-oxidoreductase (nitrite-forming) | H(+) + nitrite + H2O + flavin mononucleotide + acetaldehyde ⇌ FMNH2 + nitroethane + dioxygen | intracellular | 1.13.12.16 | Rpal_2151 or Rpal_3522 or Rpal_5189 | -
MNXR56726_i: nitrite:acceptor oxidoreductase | nitrite + H2O + an oxidized electron acceptor ⇌ nitrate + AH2 | intracellular | 1.7.99.4 | MetaCyc_GHPC_816_MONOMER | -
MNXR19022_i: R09808 | dinitrogen oxide + dinitrogen ⇌ hydrogen azide + nitric oxide | intracellular | 1.7.1.14 | Rpal_1641 or Rpal_1642 | -
MNXR6370_i: Carbon-dioxide:ammonia ligase (ADP-forming,carbamate-phosphorylating) | 3 H(+) + carbamoyl phosphate(2-) + 2 ADP + phosphate ⇌ CO(2) + NH4(+) + H2O + 2 ATP | intracellular | 6.3.4.16 | MetaCyc_GHPC_1485_MONOMER or MetaCyc_GHPC_4649_MONOMER | -
MNXR2856_i: carbonate hydro-lyase (carbon-dioxide-forming) | H(+) + bicarbonate ⇌ CO(2) + H2O | intracellular | 1.6.5.4, 4.2.1.1 | Rpal_0231 or Rpal_0862 or Rpal_0867 or Rpal_2034 or Rpal_2035 or MetaCyc_GHPC_879_MONOMER or MetaCyc_GHPC_2052_MONOMER or MetaCyc_GHPC_2053_MONOMER or MetaCyc_GHPC_233_MONOMER or MetaCyc_GHPC_874_MONOMER or MetaCyc_GHPC_1939_MONOMER | -
MNXR8787_i: Cyanate C-N-lyase | H(+) + CO(2) + carbamate ⇌ H(+) + isocyanic acid + bicarbonate | intracellular | 4.2.1.104 | Rpal_2406 | -
MNXR8788_i: carbamate hydro-lyase | 2 H(+) + carbamate ⇌ CO(2) + NH4(+) | intracellular | 3.5.1.110, 4.2.1.104 | - | -

Genes: Rpal_0959, Rpal_0960, Rpal_5203, Rpal_4809, Rpal_4592, MetaCyc_GHPC_756_MONOMER, MetaCyc_GHPC_972_MONOMER, MetaCyc_GHPC_5262_MONOMER, Rpal_1176, Rpal_3315, Rpal_4690, Rpal_4692, MetaCyc_GHPC_1190_MONOMER, MetaCyc_GHPC_3347_MONOMER, MetaCyc_GHPC_4735_MONOMER, Rpal_1448, Rpal_2134, MetaCyc_GHPC_2689_MONOMER, MetaCyc_GHPC_1463_MONOMER, MetaCyc_GHPC_2152_MONOMER, Rpal_2151, Rpal_3522, Rpal_5189, Rpal_4231, MetaCyc_GHPC_4274_MONOMER, Rpal_3727, Rpal_4623, Rpal_1620, Rpal_1621, Rpal_1622, Rpal_1623, Rpal_2591, Rpal_2592, Rpal_2597, Rpal_2607, Rpal_2886, Rpal_2888, Rpal_2907, Rpal_2908, Rpal_2909, Rpal_5087, Rpal_5099, Rpal_5100, Rpal_5101, Rpal_2408, MetaCyc_GHPC_2915_MONOMER, MetaCyc_GHPC_2916_MONOMER, MetaCyc_GHPC_1635_MONOMER, MetaCyc_GHPC_1636_MONOMER, MetaCyc_GHPC_1637_MONOMER, MetaCyc_GHPC_1638_MONOMER, MetaCyc_GHPC_1725_MONOMER, MetaCyc_GHPC_1748_MONOMER, MetaCyc_GHPC_2611_MONOMER, MetaCyc_GHPC_2612_MONOMER, MetaCyc_GHPC_2617_MONOMER, MetaCyc_GHPC_2627_MONOMER, MetaCyc_GHPC_2628_MONOMER, MetaCyc_GHPC_2914_MONOMER, MetaCyc_GHPC_2935_MONOMER, MetaCyc_GHPC_2936_MONOMER, MetaCyc_GHPC_2937_MONOMER, MetaCyc_GHPC_5150_MONOMER, MetaCyc_GHPC_5151_MONOMER, MetaCyc_GHPC_5152_MONOMER, MetaCyc_GHPC_5153_MONOMER, MetaCyc_GHPC_5154_MONOMER, Rpal_2351, Rpal_4645, MetaCyc_GHPC_611_MONOMER, MetaCyc_GHPC_2690_MONOMER, MetaCyc_GHPC_3906_MONOMER, MetaCyc_GHPC_4690_MONOMER, MetaCyc_GHPC_1766_MONOMER, Rpal_0231, Rpal_0862, Rpal_0867, Rpal_2034, Rpal_2035, MetaCyc_GHPC_879_MONOMER, MetaCyc_GHPC_2052_MONOMER, MetaCyc_GHPC_2053_MONOMER, MetaCyc_GHPC_233_MONOMER, MetaCyc_GHPC_874_MONOMER, MetaCyc_GHPC_1939_MONOMER, Rpal_2406, Rpal_1641, Rpal_1642, MetaCyc_GHPC_1656_MONOMER, MetaCyc_GHPC_816_MONOMER, MetaCyc_GHPC_480_MONOMER, MetaCyc_GHPC_971_MONOMER, MetaCyc_GHPC_1485_MONOMER, MetaCyc_GHPC_4649_MONOMER